# Purine metabolism - Helicobacter pylori Shi417
KEGG pathway hhr00230
Organism: Helicobacter pylori Shi417 (Prokaryotes > Bacteria > Campylobacterota > Helicobacter)
Genes are placed on KEGG's reference pathway by orthology. The organism may not use every step.
Class: Metabolism > Nucleotide metabolism

## Guanine ribonucleotide biosynthesis, IMP => GDP,GTP (module M00050, complete in this genome)
1) IMP => Xanthosine 5'-phosphate. IMP + NAD+ + H2O <=> Xanthosine 5'-phosphate + NADH + H+ (R01130, EC 1.1.1.205). Catalysed by IMP dehydrogenase: HPSH417_04015.
2) Xanthosine 5'-phosphate => GMP. ATP + Xanthosine 5'-phosphate + Ammonia <=> AMP + Diphosphate + GMP (R01230, EC 6.3.5.2). Catalysed by GMP synthase (glutamine-hydrolysing): guaA (HPSH417_04915). Alternatively: ATP + Xanthosine 5'-phosphate + L-Glutamine + H2O <=> AMP + Diphosphate + GMP + L-Glutamate (R01231, EC 6.3.5.2). Catalysed by GMP synthase (glutamine-hydrolysing): guaA.
3) GMP <=> GDP. ATP + GMP <=> ADP + GDP (R00332, EC 2.7.4.8). Catalysed by guanylate kinase: gmk (HPSH417_01605).
4) GDP <=> GTP. ATP + GDP <=> ADP + GTP (R00330, EC 2.7.4.6). Catalysed by nucleoside-diphosphate kinase: ndk (HPSH417_00990).

## Adenine ribonucleotide biosynthesis, IMP => ADP,ATP (module M00049, complete in this genome)
1) IMP => N6-(1,2-Dicarboxyethyl)-AMP. GTP + IMP + L-Aspartate <=> GDP + Orthophosphate + N6-(1,2-Dicarboxyethyl)-AMP (R01135, EC 6.3.4.4). Catalysed by adenylosuccinate synthase: HPSH417_01285.
2) N6-(1,2-Dicarboxyethyl)-AMP => AMP. N6-(1,2-Dicarboxyethyl)-AMP <=> Fumarate + AMP (R01083, EC 4.3.2.2). Catalysed by adenylosuccinate lyase: HPSH417_05255.
3) AMP <=> ADP. ATP + AMP <=> 2 ADP (R00127, EC 2.7.4.3). Catalysed by adenylate kinase: adk (HPSH417_02975).
4) ADP <=> ATP. ATP + NDP <=> ADP + Nucleoside triphosphate (R00331, EC 2.7.4.6). Catalysed by nucleoside-diphosphate kinase: ndk.

## Deoxyribonucleotide biosynthesis, ADP/GDP/CDP/UDP => dATP/dGTP/dCTP/dUTP (module M00053, complete in this genome)
1) ADP => dADP. dADP + Thioredoxin disulfide + H2O <=> Thioredoxin + ADP (R02017, EC 1.17.4.1). Catalysed by ribonucleoside-diphosphate reductase alpha chain: HPSH417_03265; ribonucleoside-diphosphate reductase beta chain: nrdF (HPSH417_05140).
2) dADP <=> dATP. ATP + dADP <=> ADP + dATP (R01137, EC 2.7.4.6). Catalysed by nucleoside-diphosphate kinase: ndk.
3) New starting compound: GDP => dGDP. dGDP + Thioredoxin disulfide + H2O <=> GDP + Thioredoxin (R02019, EC 1.17.4.1). Catalysed by ribonucleoside-diphosphate reductase alpha chain: HPSH417_03265; ribonucleoside-diphosphate reductase beta chain: nrdF.
4) dGDP <=> dGTP. ATP + dGDP <=> ADP + dGTP (R01857, EC 2.7.4.6). Catalysed by nucleoside-diphosphate kinase: ndk.
5) New starting compound: CDP => dCDP. dCDP + Thioredoxin disulfide + H2O <=> Thioredoxin + CDP (R02024, EC 1.17.4.1). Catalysed by ribonucleoside-diphosphate reductase alpha chain: HPSH417_03265; ribonucleoside-diphosphate reductase beta chain: nrdF.
6) dCDP => dCTP. ATP + dCDP <=> ADP + dCTP (R02326, EC 2.7.4.6). Catalysed by nucleoside-diphosphate kinase: ndk.
7) New starting compound: UDP => dUDP. dUDP + Thioredoxin disulfide + H2O <=> Thioredoxin + UDP (R02018, EC 1.17.4.1). Catalysed by ribonucleoside-diphosphate reductase alpha chain: HPSH417_03265; ribonucleoside-diphosphate reductase beta chain: nrdF.
8) dUDP => dUTP. ATP + dUDP <=> ADP + dUTP (R02331, EC 2.7.4.6). Catalysed by nucleoside-diphosphate kinase: ndk.

## Guanine ribonucleotide degradation, GMP => Urate (module M00959, partly present)
1) GMP => Guanosine. GMP + H2O <=> Guanosine + Orthophosphate (R01227, EC 3.1.3.5). Catalysed by 5'/3'-nucleotidase: surE (HPSH417_04515).
2) Guanosine <=> Guanine. Guanosine + Orthophosphate <=> Guanine + alpha-D-Ribose 1-phosphate (R02147, EC 2.4.2.1). Catalysed by purine-nucleoside phosphorylase: HPSH417_05770.
3) Guanine => Xanthine. Reaction R01676. No gene is listed for this step.
4) Xanthine => Urate. Reaction R02103 or R02107. No gene is listed for this step.

## Further reactions
  5-Phosphoribosylamine => 5'-Phosphoribosylglycinamide. ATP + 5-Phosphoribosylamine + Glycine <=> ADP + Orthophosphate + 5'-Phosphoribosylglycinamide (R04144, EC 6.3.4.13). Catalysed by phosphoribosylamine---glycine ligase: HPSH417_05975.
  1-(5'-Phosphoribosyl)-5-amino-4-(N-succinocarboxamide)-imidazole <=> 1-(5'-Phosphoribosyl)-5-amino-4-imidazolecarboxamide. 1-(5'-Phosphoribosyl)-5-amino-4-(N-succinocarboxamide)-imidazole <=> Fumarate + 1-(5'-Phosphoribosyl)-5-amino-4-imidazolecarboxamide (R04559, EC 4.3.2.2). Catalysed by adenylosuccinate lyase: HPSH417_05255.
  IMP => Inosine. IMP + H2O <=> Inosine + Orthophosphate (R01126, EC 3.1.3.5). Catalysed by 5'/3'-nucleotidase: surE.
  AMP => Adenosine. AMP + H2O <=> Adenosine + Orthophosphate (R00183, EC 3.1.3.5). Catalysed by 5'/3'-nucleotidase: surE.
  Inosine <=> Hypoxanthine. Inosine + Orthophosphate <=> Hypoxanthine + alpha-D-Ribose 1-phosphate (R01863, EC 2.4.2.1). Catalysed by purine-nucleoside phosphorylase: HPSH417_05770.
  D-Ribose 5-phosphate => 5-Phospho-alpha-D-ribose 1-diphosphate. ATP + D-Ribose 5-phosphate <=> AMP + 5-Phospho-alpha-D-ribose 1-diphosphate (R01049, EC 2.7.6.1). Catalysed by ribose-phosphate pyrophosphokinase: HPSH417_03580.
  1-(5'-Phosphoribosyl)-5-amino-4-imidazolecarboxamide <=> 5-Amino-4-imidazolecarboxyamide. 1-(5'-Phosphoribosyl)-5-amino-4-imidazolecarboxamide + Diphosphate <=> 5-Amino-4-imidazolecarboxyamide + 5-Phospho-alpha-D-ribose 1-diphosphate (R04378, EC 2.4.2.7). Catalysed by adenine phosphoribosyltransferase: HPSH417_02745.
  Adenine <=> Deoxyadenosine. Deoxyadenosine + Orthophosphate <=> Adenine + 2-Deoxy-D-ribose 1-phosphate (R02557, EC 2.4.2.1). Catalysed by purine-nucleoside phosphorylase: HPSH417_05770.
  dAMP <=> dADP. ATP + dAMP <=> ADP + dADP (R01547, EC 2.7.4.3). Catalysed by adenylate kinase: adk.
  dAMP <=> Deoxyadenosine. dAMP + H2O <=> Deoxyadenosine + Orthophosphate (R02088, EC 3.1.3.5). Catalysed by 5'/3'-nucleotidase: surE.
  Deoxyinosine <=> Hypoxanthine. Deoxyinosine + Orthophosphate <=> Hypoxanthine + 2-Deoxy-D-ribose 1-phosphate (R02748, EC 2.4.2.1). Catalysed by purine-nucleoside phosphorylase: HPSH417_05770.
  AMP <=> Adenine. AMP + Diphosphate <=> Adenine + 5-Phospho-alpha-D-ribose 1-diphosphate (R00190, EC 2.4.2.7). Catalysed by adenine phosphoribosyltransferase: HPSH417_02745.
  Adenosine <=> Adenine. Adenosine + Orthophosphate <=> Adenine + alpha-D-Ribose 1-phosphate (R01561, EC 2.4.2.1). Catalysed by purine-nucleoside phosphorylase: HPSH417_05770.
  Xanthine => Xanthosine 5'-phosphate. Xanthosine 5'-phosphate + Diphosphate <=> Xanthine + 5-Phospho-alpha-D-ribose 1-diphosphate (R02142, EC 2.4.2.22). Catalysed by xanthine phosphoribosyltransferase: HPSH417_03540.
  Xanthosine 5'-phosphate => Xanthosine. Xanthosine 5'-phosphate + H2O <=> Xanthosine + Orthophosphate (R02719, EC 3.1.3.5). Catalysed by 5'/3'-nucleotidase: surE.
  Xanthosine <=> Xanthine. Xanthosine + Orthophosphate <=> Xanthine + alpha-D-Ribose 1-phosphate (R02297, EC 2.4.2.1). Catalysed by purine-nucleoside phosphorylase: HPSH417_05770.
  Urea => HCO3- + Ammonia. Urea + 2 H2O <=> HCO3- + 2 Ammonia (R13420, EC 3.5.1.5). Catalysed by urease subunit alpha: ureB (HPSH417_00340); urease subunit gamma/beta: HPSH417_00345.
  ADP => P1,P4-Bis(5'-adenosyl)tetraphosphate. ADP + ATP <=> Orthophosphate + P1,P4-Bis(5'-adenosyl)tetraphosphate (R00126, EC 2.7.7.53). Catalysed by ATP adenylyltransferase: HPSH417_03570.
  GMP => IMP. IMP + Ammonia + NADP+ <=> GMP + NADPH + H+ (R01134, EC 1.7.1.7). Catalysed by GMP reductase: HPSH417_04175.
  Guanine => GMP. GMP + Diphosphate <=> Guanine + 5-Phospho-alpha-D-ribose 1-diphosphate (R01229, EC 2.4.2.22). Catalysed by xanthine phosphoribosyltransferase: HPSH417_03540.
  dGMP <=> Deoxyguanosine. dGMP + H2O <=> Deoxyguanosine + Orthophosphate (R01968, EC 3.1.3.5). Catalysed by 5'/3'-nucleotidase: surE.
  dGMP <=> dGDP. ATP + dGMP <=> ADP + dGDP (R02090, EC 2.7.4.8). Catalysed by guanylate kinase: gmk.
  N6-Succino-2-amino-2'-deoxyadenylate => dZMP. N6-Succino-2-amino-2'-deoxyadenylate <=> dZMP + Fumarate (R12851, EC 4.3.2.2). Catalysed by adenylosuccinate lyase: HPSH417_05255.
  dZMP => dZDP. dZMP + ATP <=> dZDP + ADP (R12852, EC 2.7.4.8). Catalysed by guanylate kinase: gmk.
  dZDP => dZTP. dZDP + ATP <=> dZTP + ADP (R12853, EC 2.7.4.6). Catalysed by nucleoside-diphosphate kinase: ndk.
  Deoxyguanosine <=> Guanine. Deoxyguanosine + Orthophosphate <=> Guanine + 2-Deoxy-D-ribose 1-phosphate (R01969, EC 2.4.2.1). Catalysed by purine-nucleoside phosphorylase: HPSH417_05770.
  GTP => Guanosine 3'-diphosphate 5'-triphosphate. ATP + GTP <=> AMP + Guanosine 3'-diphosphate 5'-triphosphate (R00429, EC 2.7.6.5). Catalysed by GTP diphosphokinase / guanosine-3',5'-bis(diphosphate) 3'-diphosphatase: HPSH417_03755.
  Guanosine 3'-diphosphate 5'-triphosphate <=> Guanosine 3',5'-bis(diphosphate). Guanosine 3'-diphosphate 5'-triphosphate + H2O <=> Guanosine 3',5'-bis(diphosphate) + Orthophosphate (R03409, EC 3.6.1.11, 3.6.1.40). Catalysed by exopolyphosphatase / guanosine-5'-triphosphate,3'-diphosphate pyrophosphatase: HPSH417_01405.
  Guanosine 3',5'-bis(diphosphate) <=> GDP. Guanosine 3',5'-bis(diphosphate) + H2O <=> GDP + Diphosphate (R00336, EC 3.1.7.2). Catalysed by GTP diphosphokinase / guanosine-3',5'-bis(diphosphate) 3'-diphosphatase: HPSH417_03755.
  IDP <=> ITP. ATP + IDP <=> ADP + ITP (R00722, EC 2.7.4.6). Catalysed by nucleoside-diphosphate kinase: ndk.
  alpha-D-Ribose 1-phosphate <=> D-Ribose 5-phosphate (R01057, EC 5.4.2.2, 5.4.2.7). Catalysed by phosphopentomutase: HPSH417_05775; phosphomannomutase / phosphoglucomutase: HPSH417_06265.
  dIDP <=> dITP. ATP + dIDP <=> ADP + dITP (R03530, EC 2.7.4.6). Catalysed by nucleoside-diphosphate kinase: ndk.
  2',3'-Cyclic AMP => 3'-AMP. 2',3'-Cyclic AMP + H2O <=> 3'-AMP (R03537, EC 3.1.4.16). Catalysed by 2',3'-cyclic-nucleotide 2'-phosphodiesterase / 3'-nucleotidase: HPSH417_00500.
  3'-AMP => Adenosine. 3'-AMP + H2O <=> Adenosine + Orthophosphate (R01562, EC 3.1.3.6). Catalysed by 2',3'-cyclic-nucleotide 2'-phosphodiesterase / 3'-nucleotidase: HPSH417_00500; 5'/3'-nucleotidase: surE.
  2',3'-Cyclic GMP => Guanosine 3'-phosphate. 2',3'-Cyclic GMP + H2O <=> Guanosine 3'-phosphate (R05135, EC 3.1.4.16). Catalysed by 2',3'-cyclic-nucleotide 2'-phosphodiesterase / 3'-nucleotidase: HPSH417_00500.
  Guanosine 3'-phosphate => Guanosine. Guanosine 3'-phosphate + H2O <=> Guanosine + Orthophosphate (R02148, EC 3.1.3.6). Catalysed by 2',3'-cyclic-nucleotide 2'-phosphodiesterase / 3'-nucleotidase: HPSH417_00500; 5'/3'-nucleotidase: surE.
  Adenylyl sulfate => P1,P4-Bis(5'-adenosyl)tetraphosphate. Adenylyl sulfate + ATP <=> Sulfate + P1,P4-Bis(5'-adenosyl)tetraphosphate (R01618, EC 2.7.7.53). Catalysed by ATP adenylyltransferase: HPSH417_03570.

## Compounds on the reference map, across all species
ATP; ADP; CO2; Ammonia; AMP; GDP; Glycine; DNA; GTP; RNA; Glyoxylate; 3'-Phosphoadenylyl sulfate; Adenosine 3',5'-bisphosphate; Sulfate; L-Glutamine; ITP; Urea; IDP; D-Ribose 5-phosphate; 5-Phospho-alpha-D-ribose 1-diphosphate; IMP; dATP; GMP; Adenine; Carbamoyl phosphate; dADP; Adenosine; Adenylyl sulfate; Guanine; Hypoxanthine; dGTP; Inosine; ADP-ribose; Deoxyguanosine; dAMP; dGDP; dGMP; Urate; Xanthine; Guanosine; Allantoate; Deoxyadenosine; 3',5'-Cyclic AMP; (S)-Ureidoglycolate; alpha-D-Ribose 1-phosphate; Xanthosine 5'-phosphate; XTP; Oxalureate; 3',5'-Cyclic GMP; Guanosine 3',5'-bis(diphosphate); P1,P4-Bis(5'-adenosyl)tetraphosphate; P1,P4-Bis(5'-guanosyl) tetraphosphate; dIDP; dITP; 3'-AMP; Xanthosine; (S)-Ureidoglycine; (R)(-)-Allantoin; (S)-Allantoin; 2',3'-Cyclic AMP; N-Formiminoglycine; 5-Phosphoribosylamine; Aminoimidazole ribotide; Adenosine tetraphosphate; Inosine 5'-tetraphosphate; N6-(1,2-Dicarboxyethyl)-AMP; 5'-Phosphoribosylglycinamide; 5-Amino-4-imidazolecarboxyamide; 5'-Phosphoribosyl-N-formylglycinamide; P1,P4-Bis(5'-xanthosyl) tetraphosphate; Guanosine 3'-diphosphate 5'-triphosphate; 2-(Formamido)-N1-(5'-phosphoribosyl)acetamidine; 1-(5'-Phosphoribosyl)-5-amino-4-imidazolecarboxamide; 1-(5'-Phosphoribosyl)-5-formamido-4-imidazolecarboxamide; 1-(5-Phospho-D-ribosyl)-5-amino-4-imidazolecarboxylate; 1-(5'-Phosphoribosyl)-5-amino-4-(N-succinocarboxamide)-imidazole; 5-Aminoimidazole; Deoxyinosine; Urate-3-ribonucleoside; 5-Ureido-4-imidazole carboxylate; 5-Amino-4-imidazole carboxylate; Acetyl adenylate; Guanosine 3'-phosphate; 2',3'-Cyclic GMP; Imidazolone; 2'-Deoxyinosine 5'-phosphate; P1,P3-Bis(5'-adenosyl) triphosphate; 5'-Benzoylphosphoadenosine; 5'-Butyrylphosphoinosine; 5-Hydroxyisourate; 5-Hydroxy-2-oxo-4-ureido-2,5-dihydro-1H-imidazole-5-carboxylate; 5-Carboxyamino-1-(5-phospho-D-ribosyl)imidazole

## Modules complete in this genome
  Adenine ribonucleotide biosynthesis, IMP => ADP,ATP (M00049)
  Guanine ribonucleotide biosynthesis, IMP => GDP,GTP (M00050)
  Deoxyribonucleotide biosynthesis, ADP/GDP/CDP/UDP => dATP/dGTP/dCTP/dUTP (M00053)
  PRPP biosynthesis, ribose-5P => PRPP (M00005)
